One subsystem of Model Exported from COBRA Toolbox (emilpaulitz/PCM), a genome-scale metabolic model of Arabidopsis thaliana: 9 reactions and 15 genes.

reaction | equation | compartment | EC | gene rule | PMID
1-deoxy-D-xylulose-5-phosphate_isomeroreductase | NADP+ + 2-C-Methyl-D-erythritol_4-phosphate <-> NADPH + H+, proton + 1-Deoxy-D-xylulose_5-phosphate | chloroplast | 1.1.1.267 | LOC120072196 | -
isopentenyl-diphosphate:ferredoxin oxidoreductase | 2 H+, proton + 2 Reduced ferredoxin + [PR0101] 1-Hydroxy-2-methyl-2-butenyl_4-diphosphate -> H2O, water + [PR0101] Isopentenyl_diphosphate + 2 Oxidized ferredoxin | chloroplast | 1.17.7.4 | LOC120088709 | -
isopentenyl-diphosphate Delta3-Delta2-isomerase | [PR0101] Isopentenyl_diphosphate <-> Dimethylallyl_diphosphate | chloroplast | 5.3.3.2 | LOC120080181 or lcl_NC_052350.1_prot_XP_038880396.1_1304 | -
dimethylallyl diphosphate:ferredoxin oxidoreductase | 2 H+, proton + 2 Reduced ferredoxin + [PR0101] 1-Hydroxy-2-methyl-2-butenyl_4-diphosphate -> H2O, water + 2 Oxidized ferredoxin + Dimethylallyl_diphosphate | chloroplast | 1.17.7.4 | LOC120088709 | -
1-deoxy-D-xylulose-5-phosphate_synthase | Pyruvate + H+, proton + Glyceraldehyde 3-phosphate -> CO2, carbon dioxide + 1-Deoxy-D-xylulose_5-phosphate | chloroplast | 2.2.1.7 | LOC120067246 or LOC120090062 or LOC120090221 or lcl_NC_052360.1_prot_XP_038874701.1_1753 | -
2-C-methyl-D-erythritol 4-phosphate cytidylyltransferase | Cytidine triphosphate + H+, proton + 2-C-Methyl-D-erythritol_4-phosphate <-> Diphosphate, Pyrophosphate + 4-Cytidine_5-diphospho-2-C-methyl-D-erythritol | chloroplast | 2.7.7.60 | LOC120090930 | -
CDP-ME_kinase | Adenosine 5-triphosphate + 4-Cytidine_5-diphospho-2-C-methyl-D-erythritol -> Adenosine 5-diphosphate + H+, proton + 2-Phospho-4-cytidine_5-diphospho-2-C-methyl-D-erythritol | chloroplast | 2.7.1.148 | LOC120071604 | -
(E)-4-hydroxy-3-methylbut-2-enyl-diphosphate synthase | H+, proton + 2 Reduced ferredoxin + 2-C-Methyl-D-erythritol 2 4-cyclodiphosphate -> H2O, water + 2 Oxidized ferredoxin + [PR0101] 1-Hydroxy-2-methyl-2-butenyl_4-diphosphate | chloroplast | 1.17.7.1 | LOC120083582 or lcl_NC_052356.1_prot_XP_038895330.1_329 or lcl_NC_052356.1_prot_XP_038895331.1_330 | -
2-Phospho-4-(cytidine 5'-diphospho)-2-C-methyl-D-erythritol CMP-lyase (cyclizing) | 2-Phospho-4-cytidine_5-diphospho-2-C-methyl-D-erythritol -> Cytidine 5-monophosphate + 2-C-Methyl-D-erythritol 2 4-cyclodiphosphate | chloroplast | 4.6.1.12 | LOC120070203 or lcl_NC_052349.1_prot_XP_038877996.1_2310 | -

Subsystem: MetaCyc:methylerythritol phosphate pathway II